Benzoate degradation in an organism or community that the file does not name
Subsystem of S10_minglc_871_04-11-2021 (andreas-wagner-uzh/community-assembly-2022), a genome-scale metabolic model of an organism or community that the file does not name. It holds 11 reactions.
The model file names no subsystems; reactions are grouped by the subsystem or pathway that their identifiers have in BiGG, VMH, KEGG or MetaCyc, so a group may be only a fragment of its pathway.

1. 2,3-Dihydroxybenzoate:oxygen 3,4-oxidoreductase (decyclizing) (R01507)
   O2 + 23dhb -> 3-Carboxy-2-hydroxymuconate semialdehyde  (cytosol)

2. 4-Hydroxy-4-carboxymethyl-2-oxoglutarate pyruvate-lyase (R00350)
   4-Carboxy-4-hydroxy-2-oxoadipate -> Pyruvate + Oxaloacetate  (cytosol)

3. 4-Hydroxy-4-methyl-2-oxoglutarate pyruvate-lyase (R00008)
   Parapyruvate <-> 2 Pyruvate  (cytosol)

4. Catechol:oxygen 2,3-oxidoreductase(decyclizing) (R00816)
   O2 + Catechol -> 2-Hydroxymuconic semialdehyde  (cytosol)

5. (S)-5-oxo-2,5-dihydrofuran-2-acetate delta3-delat2-isomerase (R06990)
   (+)-Muconolactone <-> 3-oxoadipate-enol-lactone  (cytosol)

6. 4-Carboxymethylbut-3-en-4-olide enol-lactonohydrolase (R02991)
   H2O + 3-oxoadipate-enol-lactone -> 3-Oxoadipate  (cytosol)

7. (S)-3-Hydroxybutanoyl-CoA:NADP+ oxidoreductase (R01976)
   NADP + 3hbcoa -> NADPH + H+ + aacoa  (cytosol)

8. 3-hydroxybenzoate,NADH:oxygen oxidoreductase (6-hydroxylating) (R02589)
   NADH + O2 + H+ + 3-Hydroxybenzoate -> H2O + NAD + Gentisate  (cytosol)

9. rxn03898 (R05622)
   NADPH + O2 + H+ + Benzoate -> NADP + cis-1,2-dihydroxybenzoate  (cytosol)

10. 2-Hydroxy-2-hydropyrone-4,6-dicarboxylate lyase (decyclizing) (R04489)
   4-Carboxy-2-hydroxymuconate semialdehyde -> 2-Hydroxy-2-hydropyrone-4,6-dicarboxylate  (cytosol)

11. 2-Hydroxy-2-hydropyrone-4,6-dicarboxylate:NAD+ 6-oxidoreductase (R04278)
   NAD + 2-Hydroxy-2-hydropyrone-4,6-dicarboxylate -> NADH + H+ + 2-Pyrone-4,6-dicarboxylate  (cytosol)